Sulfur metabolism in Veillonella parvula (strain ATCC 10790 / DSM 2008 / JCM 12972 / Te3)
Subsystem of Path2Models BMID000000141083, a genome-scale metabolic model of Veillonella parvula (strain ATCC 10790 / DSM 2008 / JCM 12972 / Te3). It holds 4 reactions and 9 genes.
The model assigns no subsystems; reactions are grouped by the KEGG pathway of their KEGG reaction, so a group may be only a fragment of its pathway. Arrows are two-way because the pipeline did not curate directions.

1. O3-acetyl-L-serine:hydrogen-sulfide 2-amino-2-carboxyethyltransferase, EC 2.5.1.47, 2.5.1.49, 2.5.1.65, 4.2.99.8
   acetate + L-cysteine zwitterion ⇌ O-acetyl-L-serine zwitterion + hydrogen sulfide  (intracellular)
   Genes: Vpar_0141 or Vpar_1580 or MetaCyc_GHOS_144_MONOMER or MetaCyc_GHOS_273_MONOMER or MetaCyc_GHOS_1642_MONOMER
   KEGG R00897

2. acetyl-CoA:L-serine O-acetyltransferase, EC 2.3.1.30
   CoA + O-acetyl-L-serine zwitterion ⇌ acetyl-CoA(4-) + L-serine  (intracellular)
   Genes: Vpar_0142 or MetaCyc_GHOS_145_MONOMER
   KEGG R00586

3. Succinyl-CoA:L-homoserine O-succinyltransferase, EC 2.3.1.46
   CoA + O-succinyl-L-homoserinate(1-) ⇌ L-homoserine zwitterion + succinyl-CoA(5-)  (intracellular)
   Genes: Vpar_0268
   KEGG R01777

4. thiosulfate:cyanide sulfurtranserase, EC 2.8.1.1
   H(+) + hydrogen cyanide + trioxidosulfanidosulfate(1-) ⇌ H(+) + isothiocyanic acid + HSO(3)(-)  (intracellular)
   Genes: MetaCyc_GHOS_1617_MONOMER
   KEGG R01931